AGORA2 Escherichia coli KTE3: Sulfur metabolism
Organism: Escherichia coli KTE3
16 reactions and 23 genes.

1. S-Alkyl-L-cysteine S-oxide alkyl-sulfenate-lyase
   S-Alkyl-L-cysteine S-oxide ⇌ 2-aminoacrylic acid + Alkyl sulfenate  (cytosol)
   Genes: WAU_RS05515 or WP_000763935.1

2. Adenosine phosphosulfate reductase (Menaquinol), EC 1.8.4.8
   Menaquinol 8 + Phosphoadenosine phosphosulfate → 2 H+ + Menaquinone 8 + adenosine 3,5-bismonophosphate(4-) + Sulfite  (cytosol)
   Genes: 1169316.3.3534_12.peg

3. 3-Phosphoadenylylsulfate:UDP-N-acetyl-D-galactosamine-4-sulfate 6-sulfotransferase
   Phosphoadenosine phosphosulfate + UDP-N-acetyl-D-galactosamine 4-sulfate ⇌ H+ + adenosine 3,5-bismonophosphate(4-) + UDP-N-acetyl-D-galactosamine 4,6-bissulfate  (cytosol)
   Genes: WP_001514076.1

4. 3-Phosphoadenylylsulfate:triglucosyl-1-O-alkyl-2-O-acylglycerol 6-sulfotransferase
   alpha-D-Glucosyl-1,6-alpha-D-glucosyl-1,6-alpha-D-glucosyl-1,3-1-O- alkyl-2-O-acylglycerol + Phosphoadenosine phosphosulfate ⇌ 6-Sulfo-alpha-D-glucosyl-1,6-alpha-D-glucosyl-1,6-alpha-D-glucosyl- 1,3-1-O-alkyl-2-O-acylglycerol + H+ + adenosine 3,5-bismonophosphate(4-)  (cytosol)
   Genes: WP_000459865.1

5. sulfite reductase (NADPH2), EC 1.8.1.2
   5 H+ + 3 NADPH + Sulfite → 3 H2O + Hydrogen sulfide + 3 NADP+  (cytosol)
   Genes: 1169316.3.3535_14.peg or 1169316.3.3536_15.peg

6. Thiosulfate thiol sulfurtransferase
   2 Reduced glutathione + thiosulfate(2-) ⇌ Oxidized glutathione + Hydrogen sulfide + Sulfite  (cytosol)
   Genes: WP_000144575.1

7. Thiosulfate Sulfurtransferase, EC 2.8.1.1
   hydrogen cyanide + thiosulfate(2-) ⇌ H+ + Sulfite + thiocyanate  (cytosol)
   Genes: WAU_RS03515

8. thiol-containing-reductant:hydroperoxide oxidoreductase
   2 Aryl thiol + Hydroperoxide ⇌ H2O + alcohol + Oxidized thiol-containing reductant (R-S-S-R)  (cytosol)
   Genes: WP_001068682.1

9. 2-mercaptoethanesulfonate,acetoacetate:NADP+ oxidoreductase
   Acetoacetate + Coenzyme M + NADP+ ⇌ CO2 + NADPH + 2-(2-Oxopropylthio)ethanesulfonate  (cytosol)
   Genes: WP_000537432.1

10. S-Methyl-3-phospho-1-thio-D-glycerate phosphohydrolase
   H2O + S-Methyl-3-phospho-1-thio-D-glycerate ⇌ H+ + S-Methyl-1-thio-D-glycerate + phosphate  (cytosol)
   Genes: WAU_RS03710 or WP_001031712.1

11. Sulfoacetaldehyde acetyltransferase, EC 2.3.3.15
   phosphate + Sulfoacetaldehyde → Acetyl phosphate + H+ + Sulfite  (cytosol)
   Genes: WAU_RS18950 or WP_001285893.1

12. Sulfate adenyltransferase, EC 2.7.7.4
   ATP + GTP + H2O + sulfate → 5-adenylyl sulfate(2-) + GDP + phosphate + Diphosphate  (cytosol)
   Genes: (WP_000372397.1 or WAU_RS07410) and WAU_RS07415

13. Taurine dioxygenase, EC 1.14.11.17
   2-Oxoglutarate + O2 + Taurine → Aminoacetaldehyde + CO2 + H+ + Sulfite + Succinate  (cytosol)
   Genes: WAU_RS18855

14. FMN-dependent monooxygenase taurine
   Reduced FMN + O2 + Taurine → Aminoacetaldehyde + FMN + H2O + H+ + Sulfite  (cytosol)
   Genes: WP_000055976.1 or WAU_RS16130

15. AMP,sulfite:thioredoxin-disulfide oxidoreductase(adenosine-5-phosphosulfate-forming), EC 1.8.4.10
   H2O + Phosphoadenosine phosphosulfate + Reduced thioredoxin → AMP + 2 H+ + phosphate + Sulfite + Oxidized thioredoxin  (cytosol)
   Genes: unknown gene and WAU_RS07395

16. Thioredoxin reductase (EC 1.8.1.9)
   H+ + NADPH + Oxidized thioredoxin ⇌ NADP+ + Reduced thioredoxin  (cytosol)
   Genes: WAU_RS16350

Genes: WAU_RS05515, WP_000763935.1, 1169316.3.3534_12.peg, WP_001068682.1, WP_000537432.1, WAU_RS03710, WP_001031712.1, WAU_RS07395, WP_001514076.1, WAU_RS18950, WP_001285893.1, WP_000372397.1, WAU_RS07410, WAU_RS07415, 1169316.3.3535_14.peg, 1169316.3.3536_15.peg, WAU_RS18855, WP_000055976.1, WAU_RS16130, WP_000459865.1, WAU_RS03515, WAU_RS16350, WP_000144575.1